m9-EX_T4hcinnm_e:4.04Context_Model (extrevaro/e-merlin): Glycine and Serine Metabolism
Organism: Pseudomonas putida KT2440
8 reactions and 14 genes.
The model file names no subsystems; reactions are grouped by the subsystem or pathway that their identifiers have in BiGG, VMH, KEGG or MetaCyc, so a group may be only a fragment of its pathway.

1. Phosphoglycerate dehydrogenase, EC 1.1.1.95
   3-Phospho-D-glycerate + NAD+ → 3-Phosphohydroxypyruvate + H+ + NADH  (cytosol)
   Genes: PP_5155

2. Phosphoserine transaminase, EC 2.6.1.52
   3-Phosphohydroxypyruvate + L-Glutamate → 2-Oxoglutarate + O-Phospho-L-serine  (cytosol)
   Genes: PP_1768

3. Phosphoserine phosphatase (L-serine), EC 3.1.3.3
   H2O + O-Phospho-L-serine → Phosphate + L-Serine  (cytosol)
   Genes: PP_4909

4. Glycine hydroxymethyltransferase, reversible, EC 2.1.2.1
   L-Serine + 5,6,7,8-Tetrahydrofolate → Glycine + H2O + 5,10-Methylenetetrahydrofolate  (cytosol)
   Genes: PP_0322 or PP_0671

5. L-serine dehydrogenase, EC 1.1.1.276
   NADP+ + L-Serine ⇌ 2-Aminomalonate semialdehyde + H+ + NADPH  (cytosol)
   Genes: PP_4862

6. L-serine deaminase, EC 4.3.1.15, 4.3.1.17, 4.3.1.19
   L-Serine → Ammonium + Pyruvate  (cytosol)
   Genes: PP_0297 or PP_0987 or PP_3144

7. Sarcosine oxidase, EC 1.5.3.1
   H2O + O2 + Sarcosine C3H7NO2 → Formaldehyde + Glycine + Hydrogen peroxide  (cytosol)
   Genes: PP_0323 and PP_0324 and PP_0325 and PP_0326

8. S-2-hydroxyglutarate oxidase
   (S)-2-Hydroxyglutarate + O2 → 2-Oxoglutarate + Hydrogen peroxide  (cytosol)
   Genes: PP_2910

Genes: PP_0322, PP_0671, PP_4862, PP_5155, PP_1768, PP_4909, PP_0323, PP_0324, PP_0325, PP_0326, PP_0297, PP_0987, PP_3144, PP_2910